Fatty acid oxidation in Enterobacter hormaechei YT3
Subsystem of AGORA2 Enterobacter hormaechei YT3, a genome-scale metabolic model of Enterobacter hormaechei YT3, version 2.01. It holds 9 reactions and 8 genes.

1. acetyl-CoA C-acyltransferase (butanoyl-CoA) (r), EC 2.3.1.16
   Acetyl-CoA + Butanoyl-CoA <-> 3-Oxohexanoyl-CoA + Coenzyme A  (cytosol)
   Genes: (g.31510.CDS.1791 or g.31510.CDS.3236 or g.31510.CDS.2150 or g.31510.CDS.3082) or (g.31510.CDS.3082 or g.31510.CDS.3236 or g.31510.CDS.1791 or g.31510.CDS.2150)

2. acetyl-CoA C-acyltransferase (hexanoyl-CoA) (r), EC 2.3.1.16
   Acetyl-CoA + Hexanoyl-CoA (n-C6:0CoA) <-> 3-Oxooctanoyl-CoA + Coenzyme A  (cytosol)
   Genes: g.31510.CDS.3082 or g.31510.CDS.1791 or g.31510.CDS.3236 or g.31510.CDS.2150

3. acetyl-CoA C-acyltransferase (octanoyl-CoA) (r), EC 2.3.1.16
   Acetyl-CoA + Octanoyl-CoA (n-C8:0CoA) <-> 3-Oxodecanoyl-CoA + Coenzyme A  (cytosol)
   Genes: g.31510.CDS.3082 or g.31510.CDS.1791 or g.31510.CDS.2150 or g.31510.CDS.3236

4. acetyl-CoA C-acyltransferase (decanoyl-CoA) (r), EC 2.3.1.16
   Acetyl-CoA + Decanoyl-CoA (n-C10:0CoA) <-> 3-Oxododecanoyl-CoA + Coenzyme A  (cytosol)
   Genes: g.31510.CDS.1791 or g.31510.CDS.2150 or g.31510.CDS.3236 or g.31510.CDS.3082

5. acetyl-CoA C-acyltransferase (dodecanoyl-CoA) (r), EC 2.3.1.16
   Acetyl-CoA + Dodecanoyl-CoA (n-C12:0CoA) <-> 3-Oxotetradecanoyl-CoA + Coenzyme A  (cytosol)
   Genes: g.31510.CDS.3082 or g.31510.CDS.1791 or g.31510.CDS.3236 or g.31510.CDS.2150

6. acetyl-CoA C-acyltransferase (tetradecanoyl-CoA) (r), EC 2.3.1.16
   Acetyl-CoA + Tetradecanoyl-CoA (n-C14:0CoA) <-> 3-oxopalmitoyl-CoA(4-) + Coenzyme A  (cytosol)
   Genes: g.31510.CDS.1791 or g.31510.CDS.3236 or g.31510.CDS.2150 or g.31510.CDS.3082

7. fatty-acyl-ACP hydrolase, EC 3.1.2.21
   Water + Octanoyl-ACP (n-C8:0ACP) -> acyl carrier protein + proton + octanoate (n-C8:0)  (cytosol)
   Genes: g.31510.CDS.1568

8. Acetyl Coenzyme A Acp Transacylase, EC 2.3.1.38
   acyl carrier protein + Acetyl-CoA <-> Acetyl-ACP + Coenzyme A  (cytosol)
   Genes: g.31510.CDS.2371 and g.31510.CDS.2010

9. Malonyl Coenzyme A-Acp Transacylase, EC 2.3.1.85
   acyl carrier protein + Malonyl-CoA <-> Coenzyme A + Malonyl-[acyl-carrier protein]  (cytosol)
   Genes: g.31510.CDS.2713

Genes: g.31510.CDS.1791, g.31510.CDS.3236, g.31510.CDS.2150, g.31510.CDS.3082, g.31510.CDS.2371, g.31510.CDS.2010, g.31510.CDS.1568, g.31510.CDS.2713